# Degradation of aromatic compounds - Corynebacterium zhongnanshanii
KEGG pathway czo01220
Organism: Corynebacterium zhongnanshanii (Prokaryotes > Bacteria > Actinomycetota > Corynebacterium)
Genes are placed on KEGG's reference pathway by orthology. The organism may not use every step.
Class: Pathway map

Reactions
- 2-Carboxy-2,5-dihydro-5-oxofuran-2-acetate => 2-Oxo-2,3-dihydrofuran-5-acetate. 2-Carboxy-2,5-dihydro-5-oxofuran-2-acetate <=> 2-Oxo-2,3-dihydrofuran-5-acetate + CO2 (R03470, EC 4.1.1.44). Catalysed by 4-carboxymuconolactone decarboxylase: IAU67_05675.
- 1-Hydroxymethylnaphthalene => 1-Naphthaldehyde. 1-Hydroxymethylnaphthalene + NAD+ <=> 1-Naphthaldehyde + NADH + H+ (R06917, EC 1.1.1.1). Catalysed by alcohol dehydrogenase, propanol-preferring: IAU67_05835.
- (2-Naphthyl)methanol => 2-Naphthaldehyde. (2-Naphthyl)methanol + NAD+ <=> 2-Naphthaldehyde + NADH + H+ (R06927, EC 1.1.1.1). Catalysed by alcohol dehydrogenase, propanol-preferring: IAU67_05835.
